One subsystem of GCA_006742065.1 (dienerlab/2026_strain_course), a genome-scale metabolic model of an organism or community that the file does not name: 22 reactions and 8 genes.

reaction | equation | compartment | EC | gene rule | PMID
Phenyllactate:NAD+ oxidoreductase | NAD + PLCT ⇌ H+ + NADH + Phenylpyruvate | cytosol | 1.1.1.110 | AP019716_1_1811 | -
L-Phenylalanine:2-oxoglutarate aminotransferase | 2-Oxoglutarate + L-Phenylalanine ⇌ L-Glutamate + Phenylpyruvate | cytosol | 2.6.1.1, 2.6.1.57, 2.6.1.27 | AP019716_1_1581 or AP019716_1_2242 or AP019716_1_612 or AP019716_1_792 or AP019716_1_831 | -
L-Aspartate:2-oxoglutarate aminotransferase | 2-Oxoglutarate + L-Aspartate ⇌ L-Glutamate + Oxaloacetate | cytosol | 2.6.1.1, 2.6.1.57, 2.6.1.27 | AP019716_1_1581 or AP019716_1_2242 or AP019716_1_612 or AP019716_1_792 or AP019716_1_831 | -
L-Tryptophan:2-oxoglutarate aminotransferase | 2-Oxoglutarate + L-Tryptophan ⇌ L-Glutamate + Indolepyruvate | cytosol | 2.6.1.1, 2.6.1.57, 2.6.1.27 | AP019716_1_1581 or AP019716_1_2242 or AP019716_1_612 or AP019716_1_792 or AP019716_1_831 | -
L-Tyrosine:2-oxoglutarate aminotransferase | 2-Oxoglutarate + L-Tyrosine ⇌ L-Glutamate + p-hydroxyphenylpyruvate | cytosol | 2.6.1.1, 2.6.1.57, 2.6.1.27 | AP019716_1_1581 or AP019716_1_2242 or AP019716_1_612 or AP019716_1_792 or AP019716_1_831 | -
L-Cysteine:2-oxoglutarate aminotransferase | 2-Oxoglutarate + L-Cysteine ⇌ L-Glutamate + Mercaptopyruvate | cytosol | 2.6.1.1, 2.6.1.57, 2.6.1.27 | AP019716_1_1581 or AP019716_1_2242 or AP019716_1_612 or AP019716_1_792 or AP019716_1_831 | -
L-Cysteate:2-oxoglutarate aminotransferase | 2-Oxoglutarate + L-Cysteate ⇌ L-Glutamate + 3-Sulfopyruvate | cytosol | 2.6.1.1, 2.6.1.57, 2.6.1.27 | AP019716_1_1581 or AP019716_1_2242 or AP019716_1_612 or AP019716_1_792 or AP019716_1_831 | -
3-Sulfino-L-alanine:2-oxoglutarate aminotransferase | 2-Oxoglutarate + 3-Sulfinoalanine ⇌ L-Glutamate + 3-Sulfinopyruvate | cytosol | 2.6.1.1, 2.6.1.57, 2.6.1.27 | AP019716_1_1581 or AP019716_1_2242 or AP019716_1_612 or AP019716_1_792 or AP019716_1_831 | -
5-Hydroxy-L-tryptophan:2-oxoglutarate aminotransferase | 2-Oxoglutarate + 5-Hydroxy-L-tryptophan ⇌ L-Glutamate + 5-Hydroxyindolepyruvate | cytosol | 2.6.1.1, 2.6.1.57, 2.6.1.27 | AP019716_1_1581 or AP019716_1_2242 or AP019716_1_612 or AP019716_1_792 or AP019716_1_831 | -
2-keto-4-methylthiobutyrate transamination | L-Glutamate + 4-methylthio 2-oxobutyrate ⇌ 2-Oxoglutarate + L-Methionine | cytosol | 2.6.1.1, 2.6.1.57, 2.6.1.27 | AP019716_1_1581 or AP019716_1_2242 or AP019716_1_612 or AP019716_1_792 or AP019716_1_831 | -
L-erythro-4-Hydroxyglutamate:2-oxoglutarate aminotransferase | 2-Oxoglutarate + (2S,4R)-2-amino-4-hydroxypentanedioate ⇌ L-Glutamate + (2R)-2-hydroxy-4-oxopentanedioate | cytosol | 2.6.1.1, 2.6.1.57, 2.6.1.27 | AP019716_1_1581 or AP019716_1_2242 or AP019716_1_612 or AP019716_1_792 or AP019716_1_831 | -
methionine aminotransferase | L-Tyrosine + 4-methylthio 2-oxobutyrate ⇌ L-Methionine + p-hydroxyphenylpyruvate | cytosol | 2.6.1.1, 2.6.1.57, 2.6.1.5, 2.6.1.27 | AP019716_1_1581 or AP019716_1_2242 or AP019716_1_612 or AP019716_1_792 or AP019716_1_831 | -
4-hydroxyphenyllactate:NAD+ oxidoreductase | NAD + HPL ⇌ H+ + NADH + p-hydroxyphenylpyruvate | cytosol | 1.1.1.110 | AP019716_1_1811 | -
(R)-3-(4-hydroxyphenyl)lactate:NAD+ 2-oxidoreductase | NAD + (R)-3-(4-Hydroxyphenyl)lactate ⇌ H+ + NADH + p-hydroxyphenylpyruvate | cytosol | 1.1.1.110 | AP019716_1_1811 | -
4-Hydroxyphenyllactate:NADP+ oxidoreductase | NADP + HPL ⇌ H+ + NADPH + p-hydroxyphenylpyruvate | cytosol | 1.1.1.110 | AP019716_1_1811 | -
(R)-3-(4-hydroxyphenyl)lactate:NADP+ 2-oxidoreductase | NADP + (R)-3-(4-Hydroxyphenyl)lactate ⇌ H+ + NADPH + p-hydroxyphenylpyruvate | cytosol | 1.1.1.110 | AP019716_1_1811 | -
Indolelactate:NAD+ oxidoreductase | NAD + Indolelactate ⇌ H+ + NADH + Indolepyruvate | cytosol | 1.1.1.110 | AP019716_1_1811 | -
L-arogenate:2-oxoglutarate aminotransferase | Oxaloacetate + Pretyrosine ⇌ L-Aspartate + Prephenate | cytosol | 2.6.1.1, 2.6.1.57, 2.6.1.27 | AP019716_1_1581 or AP019716_1_2242 or AP019716_1_612 or AP019716_1_792 or AP019716_1_831 | -
Phenyllactate:NADP+ oxidoreductase | NADP + PLCT ⇌ H+ + NADPH + Phenylpyruvate | cytosol | 1.1.1.110 | AP019716_1_1811 | -
3-(aryl)acrylate reductase | ETF-Reduced + (E)-Cinnamate → H+ + ETF-Oxidized + Phenylpropanoate | cytosol | 1.3.8.15 | AP019716_1_2097 or AP019716_1_318 | -
3-(aryl)acrylate reductase | ETF-Reduced + (2E)-3-(1H-indol-3-yl)prop-2-enoate → H+ + ETF-Oxidized + 3-(1H-indol-3-yl)propanoate | cytosol | 1.3.8.15 | AP019716_1_2097 or AP019716_1_318 | -
3-(aryl)acrylate reductase | ETF-Reduced + 4-Coumarate → H+ + ETF-Oxidized + Phloretate | cytosol | 1.3.8.15 | AP019716_1_2097 or AP019716_1_318 | -

Genes: AP019716_1_1581, AP019716_1_2242, AP019716_1_612, AP019716_1_792, AP019716_1_831, AP019716_1_1811, AP019716_1_2097, AP019716_1_318

Subsystem: L-tyrosine degradation V (Stickland reaction)